One subsystem of Lactobacillus helveticus H9 (Tjmoutinho/Lactobacillus), a genome-scale metabolic model of Lactobacillus helveticus H9: 6 reactions and 1 gene.
The model file names no subsystems; reactions are grouped by the subsystem or pathway that their identifiers have in BiGG, VMH, KEGG or MetaCyc, so a group may be only a fragment of its pathway.

reaction | equation | compartment | EC | gene rule | PMID
hydroxycinnamoyl-CoA:anthocyanidin 3,5-diglucoside 5-O-glucoside-6'''-O-hydroxycinnamoyltransferase | 4-Coumaroyl-CoA + Pelargonin <=> CoA + Pelargonidin 3-O-beta-D-glucoside 5-O-(6-coumaroyl-beta-D-glucoside) | cytosol | 2.3.1.153 | 767456_._3_._peg_._220 | -
hydroxycinnamoyl-CoA:anthocyanidin 3,5-diglucoside 5-O-glucoside-6'''-O-hydroxycinnamoyltransferase | Caffeoyl-CoA + Cyanin <=> CoA + Cyanidin 3-glucoside 5-caffeoylglucoside | cytosol | 2.3.1.153 | 767456_._3_._peg_._220 | -
hydroxycinnamoyl-CoA:anthocyanidin 3,5-diglucoside 5-O-glucoside-6'''-O-hydroxycinnamoyltransferase | Caffeoyl-CoA + Delphin <=> CoA + Delphinidin 3-glucoside 5-caffoyl-glucoside | cytosol | 2.3.1.153 | 767456_._3_._peg_._220 | -
hydroxycinnamoyl-CoA:anthocyanidin 3,5-diglucoside 5-O-glucoside-6'''-O-hydroxycinnamoyltransferase | 4-Coumaroyl-CoA + Delphin <=> CoA + Delphinidin 3-O-beta-D-glucoside 5-O-(6-coumaroyl-beta-D-glucoside) | cytosol | 2.3.1.153 | 767456_._3_._peg_._220 | -
hydroxycinnamoyl-CoA:anthocyanidin 3,5-diglucoside 5-O-glucoside-6'''-O-hydroxycinnamoyltransferase | Caffeoyl-CoA + Pelargonin <=> CoA + Pelargonidin 3-glucoside 5-caffeoylglucoside | cytosol | 2.3.1.153 | 767456_._3_._peg_._220 | -
hydroxycinnamoyl-CoA:anthocyanidin 3,5-diglucoside 5-O-glucoside-6'''-O-hydroxycinnamoyltransferase | 4-Coumaroyl-CoA + Cyanin <=> CoA + Cyanidin 3-O-beta-D-glucoside 5-O-(6-coumaroyl-beta-D-glucoside) | cytosol | 2.3.1.153 | 767456_._3_._peg_._220 | -

Subsystem: Anthocyanin biosynthesis